modelseedpy_model (C-CoMP-STC/GEM-mit1002): Glyoxylate and dicarboxylate metabolism
Organism: an organism or community that the file does not name
10 reactions and 16 genes.
The model file names no subsystems; reactions are grouped by the subsystem or pathway that their identifiers have in BiGG, VMH, KEGG or MetaCyc, so a group may be only a fragment of its pathway.

1. (R)-Glycerate:NAD+ oxidoreductase, EC 1.1.1.60
   Glycerate + NAD <=> Tartronate semialdehyde + NADH + H+  (cytosol)
   Genes: 1897

2. hydroxypyruvate aldose-ketose-isomerase, EC 5.3.1.22
   Hydroxypyruvate <=> Tartronate semialdehyde  (cytosol)
   Genes: 354

3. (R)-Glycerate:NADP+ oxidoreductase, EC 1.1.1.60
   NADP + Glycerate <=> NADPH + H+ + Tartronate semialdehyde  (cytosol)
   Genes: 1897

4. isocitrate glyoxylate-lyase (succinate-forming), EC 4.1.3.1
   Isocitrate <=> Succinate + Glyoxalate  (cytosol)
   Genes: 2733

5. 4-hydroxy-2-oxoglutarate glyoxylate-lyase (pyruvate-forming), EC 4.1.3.16, 4.1.3.42
   4-Hydroxy-2-oxoglutarate <=> Pyruvate + Glyoxalate  (cytosol)
   Genes: (2320 or 2349) and (2320 or 2349)

6. hydrogen-peroxide:hydrogen-peroxide oxidoreductase, EC 1.11.1.21, 1.11.1.6
   2 H2O + O2 => 2 H2O2  (cytosol)
   Genes: 3236 or 2428 or 2381 or 3418 or 447

7. 10-Formyltetrahydrofolate amidohydrolase, EC 3.5.1.10
   H2O + 10-Formyltetrahydrofolate => Formate + H+ + Tetrahydrofolate  (cytosol)
   Genes: 387 or 385

8. Formate:NAD+ oxidoreductase, EC 1.17.1.9, 1.2.1.2
   NAD + Formate => NADH + CO2  (cytosol)
   Genes: 1644

9. L-Glutamate:ferredoxin oxidoreductase (transaminating), EC 1.4.7.1
   2 Oxidizedferredoxin + 2 L-Glutamate <=> 2 Reducedferredoxin + 2-Oxoglutarate + L-Glutamine + 2 H+  (cytosol)
   Genes: 2045

10. 2-Phosphoglycolate phosphohydrolase, EC 3.1.3.18
   2-Phosphoglycolate + H2O => Glycolate + Phosphate  (cytosol)
   Genes: 1657 or 2146